GEM_coregens_L_crispatus_in_MRS (Wannesvb/2025_GEMS_syncom_vagina): Reactions with no subsystem
Organism: an organism or community that the file does not name
205 reactions and 11 genes.

1. Acetyl diaminopimelate deacetylase
   N6 Acetyl LL 2 6 diaminoheptanedioate + H2O + H+ => LL-2,6-Diaminoheptanedioate + Acetate  (cytosol)
   Genes: GCA_025347125_1_ASM2534712v1_protein_faa_MCT7854909_1

2. AMP deaminase
   AMP + H2O => IMP + Ammonia  (cytosol)
   Genes: GCF_015708105_1_ASM1570810v1_protein_faa_WP_005718622_1

3. Cytosine deaminase
   Cytosine + H2O => Ammonia + Uracil  (cytosol)

4. 1 4 dihydroxy 2 naphthoate octaprenyltransferase
   1,4-Dihydroxy-2-naphthoate + Nicotinamide adenine dinucleotide + All-trans-Octaprenyl diphosphate => 2-Demethylmenaquinone 8 + CO2 + Nicotinamide adenine dinucleotide - reduced + Diphosphate  (cytosol)
   Genes: GCF_004361345_1_ASM436134v1_protein_faa_WP_005728024_1

5. Fumarate reductase NADH
   Fumarate + H+ + Nicotinamide adenine dinucleotide - reduced => Nicotinamide adenine dinucleotide + Succinate  (cytosol)
   Genes: GCF_009933525_1_ASM993352v1_protein_faa_WP_005720301_1

6. Aldose 1 epimerase
   D-Galactose <=> Alpha D galactose  (cytosol)
   Genes: GCF_001567095_1_ASM156709v1_protein_faa_WP_061204834_1

7. Galactokinase
   Alpha D galactose + ATP => ADP + Alpha-D-Galactose 1-phosphate + H+  (cytosol)
   Genes: GCF_000091765_1_ASM9176v1_protein_faa_WP_013086592_1

8. Glutamate dehydrogenase (NADP)
   L-Glutamate + H2O + Nicotinamide adenine dinucleotide phosphate <=> 2-Oxoglutarate + 2 H+ + Nicotinamide adenine dinucleotide phosphate - reduced + Ammonia  (cytosol)

9. Glutamyl tRNA synthetase
   ATP + L-Glutamate + TRNA (Glu) => AMP + L-Glutamyl-tRNA(Glu) + Diphosphate  (cytosol)
   Genes: GCF_027160545_1_ASM2716054v1_protein_faa_WP_005720415_1

10. NADH peroxidase, EC 1.11.1.1
   Hydrogen peroxide + H+ + Nicotinamide adenine dinucleotide - reduced => 2 H2O + Nicotinamide adenine dinucleotide  (cytosol)
   Genes: GCF_022456775_1_ASM2245677v1_protein_faa_WP_240395356_1

11. Ferredoxin-Nitrite Reductase
   6 Reduced ferredoxin + 7 H+ + Nitrite => 6 Oxidized ferredoxin + 2 H2O + Ammonia  (cytosol)

12. NADH oxidase, EC 1.6.3.1, 1.6.3.3
   H+ + Nicotinamide adenine dinucleotide - reduced + O2 => Hydrogen peroxide + Nicotinamide adenine dinucleotide  (cytosol)
   Genes: GCF_022456775_1_ASM2245677v1_protein_faa_WP_240395356_1

13. Prenyl transferase
   Farnesyl diphosphate + 4 Isopentenyl diphosphate => All-trans-Heptaprenyl diphosphate + 4 Diphosphate  (cytosol)
   Genes: GCF_027153565_1_ASM2715356v1_protein_faa_WP_198091888_1

14. Thymidine kinase GTPThymidine
   GTP + Thymidine => DTMP + GDP + H+  (cytosol)
   Genes: GCF_027155425_1_ASM2715542v1_protein_faa_WP_005718762_1

15. Aromatic amino acid aminotransferase tyrosine
   4-Methyl-2-oxopentanoate + L-Tyrosine <=> 3-(4-Hydroxyphenyl)pyruvate + L-Leucine  (cytosol)
   Genes: GCF_002218615_1_ASM221861v1_protein_faa_WP_089143519_1

16. Aromatic amino acid aminotransferase tyrosine
   (S)-3-Methyl-2-oxopentanoate + L-Tyrosine <=> 3-(4-Hydroxyphenyl)pyruvate + L-Isoleucine  (cytosol)
   Genes: GCF_002218615_1_ASM221861v1_protein_faa_WP_089143519_1

17. Aromatic amino acid aminotransferase tyrosine
   Phenylpyruvate + L-Tyrosine <=> 3-(4-Hydroxyphenyl)pyruvate + L-Phenylalanine  (cytosol)
   Genes: GCF_002218615_1_ASM221861v1_protein_faa_WP_089143519_1

18. Aromatic amino acid aminotransferase tyrosine
   Indolepyruvate + L-Tyrosine <=> 3-(4-Hydroxyphenyl)pyruvate + L-Tryptophan  (cytosol)
   Genes: GCF_002218615_1_ASM221861v1_protein_faa_WP_089143519_1

19. Aromatic amino acid aminotransferase phenylalanine
   Indolepyruvate + L-Phenylalanine <=> Phenylpyruvate + L-Tryptophan  (cytosol)
   Genes: GCF_002218615_1_ASM221861v1_protein_faa_WP_089143519_1

20. Aromatic amino acid aminotransferase phenylalanine
   4-Methyl-2-oxopentanoate + L-Phenylalanine <=> L-Leucine + Phenylpyruvate  (cytosol)
   Genes: GCF_002218615_1_ASM221861v1_protein_faa_WP_089143519_1

21. Aromatic amino acid aminotransferase tryptophan
   4-Methyl-2-oxopentanoate + L-Tryptophan <=> Indolepyruvate + L-Leucine  (cytosol)
   Genes: GCF_002218615_1_ASM221861v1_protein_faa_WP_089143519_1

22. Aromatic amino acid aminotransferase tryptophan
   (S)-3-Methyl-2-oxopentanoate + L-Tryptophan <=> L-Isoleucine + Indolepyruvate  (cytosol)
   Genes: GCF_002218615_1_ASM221861v1_protein_faa_WP_089143519_1

23. Aromatic amino acid aminotransferase phenylalanine
   (S)-3-Methyl-2-oxopentanoate + L-Phenylalanine <=> L-Isoleucine + Phenylpyruvate  (cytosol)
   Genes: GCF_002218615_1_ASM221861v1_protein_faa_WP_089143519_1

24. Biomass reaction
   0.000223 10-Formyltetrahydrofolate + 0.513689 L-Alanine + 0.000223 S-Adenosyl-L-methionine + 0.295792 L-Arginine + 0.241055 L-Asparagine + 0.241055 L-Aspartate + 54.1248 ATP + 0.005205 Calcium + 0.005205 Chloride + 0.000576 Coenzyme A + 0.0001 Co2+ + 0.133508 CTP + 0.000709 Copper + 0.09158 L-Cysteine + 0.026166 DATP + 0.027017 DCTP + 0.027017 DGTP + 0.026166 DTTP + 0.000223 Flavin adenine dinucleotide oxidized + 0.006715 Fe2+ + 0.007808 Iron (Fe3+) + 0.26316 L-Glutamine + 0.26316 L-Glutamate + 0.612638 Glycine + 0.001 Glycerol teichoic acid n45 unlinked unsubstituted + 0.001 Glycerol teichoic acid n45 unlinked D ala substituted + 0.001 Glycerol teichoic acid n45 unlinked glucose substituted + 0.215096 GTP + 48.6015 H2O + 0.094738 L-Histidine + 0.290529 L-Isoleucine + 0.195193 Potassium + 0.450531 L-Leucine + 5e-05 Lipoteichoic acid n24 linked glucose substituted + 5e-05 Lipoteichoic acid n24 linked N acetyl D glucosamine + 5e-05 Lipoteichoic acid n24 linked D alanine substituted + 5e-05 Lipoteichoic acid n24 linked unsubstituted + 0.343161 L-Lysine + 0.153686 L-Methionine + 0.008675 Magnesium + 0.000223 5,10-Methylenetetrahydrofolate + 0.000691 Manganese + 0.0001 Menaquinol 8 + 0.001831 Nicotinamide adenine dinucleotide + 0.000447 Nicotinamide adenine dinucleotide phosphate + 0.01 Peptidoglycan subunit of Bacillus subtilis + 0.185265 L-Phenylalanine + 0.221055 L-Proline + 0.000223 Pyridoxal 5'-phosphate + 0.000223 Riboflavin C17H20N4O6 + 0.215792 L-Serine + 0.004338 Sulfate + 0.000223 5,6,7,8-Tetrahydrofolate + 0.000223 Thiamine diphosphate + 0.253687 L-Threonine + 0.056843 L-Tryptophan + 0.137896 L-Tyrosine + 0.144104 UTP + 0.423162 L-Valine + 0.000341 Zinc => 53.95 ADP + 53.95 H+ + 53.9457 Phosphate + 0.773903 Diphosphate  (cytosol)

25. Meso-2,6-Diaminoheptanedioate exchange
   Meso-2,6-Diaminoheptanedioate <=>  (extracellular space)

26. 2  Hydroxymethyl phenol exchange
   2 Hydroxymethyl phenol <=>  (extracellular space)

27. 2 methyl butanoic acid exchange
   2 methyl butanoic acid <=>  (extracellular space)

28. 2 methylpropanoic acid exchange
   2 methylpropanoic acid <=>  (extracellular space)

29. 2 Phosphoglycolate exchange
   2-Phosphoglycolate <=>  (extracellular space)

30. 3'-cmp exchange
   3 CMP <=>  (extracellular space)

31. 3'-GMP exchange
   Guanosine 3 phosphate <=>  (extracellular space)

32. 3 methylbutanoic acid exchange
   3 methylbutanoic acid <=>  (extracellular space)

33. 3'-UMP exchange
   3 UMP <=>  (extracellular space)

34. 4-Aminobutanoate exchange
   4-Aminobutanoate <=>  (extracellular space)

35. 4 Aminobenzoate exchange
   4-Aminobenzoate <=>  (extracellular space)

36. 4-Amino-5-hydroxymethyl-2-methylpyrimidin e exchange
   4-Amino-5-hydroxymethyl-2-methylpyrimidine <=>  (extracellular space)

37. Cis 4 Hydroxy D proline exchange
   Cis 4 Hydroxy D proline <=>  (extracellular space)

38. Exchange reaction for hydroxy proline
   Trans 4 Hydroxy L proline <=>  (extracellular space)

39. 5 Methylcytosine exchange
   5-Methylcytosine <=>  (extracellular space)

40. L Arabinitol exchange
   L Arabinitol <=>  (extracellular space)

41. Acetate exchange
   Acetate <=>  (extracellular space)

42. Acetaldehyde exchange
   Acetaldehyde <=>  (extracellular space)

43. N-Acetyl-D-glucosamine exchange
   N-Acetyl-D-glucosamine <=>  (extracellular space)

44. N-Acetyl-D-mannosamine exchange
   N-Acetyl-D-mannosamine <=>  (extracellular space)

45. EX actn R LPAREN e RPAREN
   R Acetoin <=>  (extracellular space)

46. Adenosine exchange
   Adenosine <=>  (extracellular space)

47. Aminoimidazole riboside exchange
   Aminoimidazole-riboside <=>  (extracellular space)

48. 2-Oxoglutarate exchange
   2-Oxoglutarate <=>  (extracellular space)

49. Beta-Alanine exchange
   Beta-Alanine <=>  (extracellular space)

50. Ala L asp L exchange
   Ala L asp L <=>  (extracellular space)

51. Ala L glu L exchange
   Ala L glu L <=>  (extracellular space)

52. EX_ala_L_thr__L_e
   Ala-L-Thr-L <=>  (extracellular space)

53. D-Alanine exchange
   D-Alanine <=>  (extracellular space)

54. L-Alanine exchange
   L-Alanine <=>  (extracellular space)

55. Ala-gln exchange
   Ala-Gln <=>  (extracellular space)

56. Ala-His exchange
   Ala-His <=>  (extracellular space)

57. Ala-leu exchange
   Ala-Leu <=>  (extracellular space)

58. D-Alanyl-D-alanine exchange
   D-Alanyl-D-alanine <=>  (extracellular space)

59. L-alanylglycine exchange
   L-alanylglycine <=>  (extracellular space)

60. L-Arabinose exchange
   L-Arabinose <=>  (extracellular space)

61. Arbutin exchange
   Arbutin <=>  (extracellular space)

62. L-Arginine exchange
   L-Arginine <=>  (extracellular space)

63. L-Asparagine exchange
   L-Asparagine <=>  (extracellular space)

64. L-Aspartate exchange
   L-Aspartate <=>  (extracellular space)

65. Biotin exchange
   Biotin <=>  (extracellular space)

66. Butanesulfonate exchange
   Butanesulfonate <=>  (extracellular space)

67. Benzoate exchange
   Benzoate <=>  (extracellular space)

68. Calcium exchange, EC 3.6.3.8
   Calcium <=>  (extracellular space)

69. Cellobiose exchange
   Cellobiose <=>  (extracellular space)

70. Cys-Gly exchange
   Cys Gly <=>  (extracellular space)

71. Choline exchange
   Choline <=>  (extracellular space)

72. Citrate exchange
   Citrate <=>  (extracellular space)

73. Chloride exchange
   Chloride <=>  (extracellular space)

74. CO2 exchange
   CO2 <=>  (extracellular space)

75. EX co LPAREN e RPAREN
   Carbon monoxide <=>  (extracellular space)

76. Co2+ exchange
   Co2+ <=>  (extracellular space)

77. Cu2+ exchange
   Copper <=>  (extracellular space)

78. Cu+ exchange
   Cu+ <=>  (extracellular space)

79. L-Cysteine exchange
   L-Cysteine <=>  (extracellular space)

80. Deoxyadenosine exchange
   Deoxyadenosine <=>  (extracellular space)

81. Dextrin exchange
   Dextrin <=>  (extracellular space)

82. Deoxy D Ribose exchange
   Deoxyribose <=>  (extracellular space)

83. Enterochelin exchange
   Enterochelin <=>  (extracellular space)

84. Fe2+ exchange
   Fe2+ <=>  (extracellular space)

85. Fe3+ exchange
   Iron (Fe3+) <=>  (extracellular space)

86. Ferrypyoverdine  P putida KT2440 specific  exchange
   Ferrypyoverdine P putida KT2440 specific <=>  (extracellular space)

87. Fe-enterobactin exchange
   Fe-enterobactin <=>  (extracellular space)

88. EX fol LPAREN e RPAREN
   Folate <=>  (extracellular space)

89. Formate exchange
   Formate <=>  (extracellular space)

90. D-Fructose exchange
   D-Fructose <=>  (extracellular space)

91. Sn-Glycero-3-phosphocholine exchange
   Sn-Glycero-3-phosphocholine <=>  (extracellular space)

92. Sn-Glycero-3-phosphoethanolamine exchange
   Sn-Glycero-3-phosphoethanolamine <=>  (extracellular space)

93. Glycerophosphoglycerol exchange
   Glycerophosphoglycerol <=>  (extracellular space)

94. Glycerophosphoserine exchange
   Glycerophosphoserine <=>  (extracellular space)

95. Beta D-Galactose exchange
   Beta D-Galactose <=>  (extracellular space)

96. D-Galactose exchange
   D-Galactose <=>  (extracellular space)

97. Galactitol exchange
   Galactitol <=>  (extracellular space)

98. D-Glucosamine exchange
   D-Glucosamine <=>  (extracellular space)

99. Glycolaldehyde exchange
   Glycolaldehyde <=>  (extracellular space)

100. D-Glucose exchange
   D-Glucose <=>  (extracellular space)

101. EX_glc__aD_e
   Alpha D-glucose <=>  (extracellular space)

102. D Gluconate exchange
   D Gluconate <=>  (extracellular space)

103. D-Gluconate exchange
   D-Gluconate <=>  (extracellular space)

104. L-Glutamine exchange
   L-Glutamine <=>  (extracellular space)

105. L-Glutamate exchange
   L-Glutamate <=>  (extracellular space)

106. Gly asn L exchange
   Gly asn L <=>  (extracellular space)

107. Gly asp L exchange
   Gly asp L <=>  (extracellular space)

108. Gly-cys exchange
   Gly-Cys <=>  (extracellular space)

109. Glycine exchange
   Glycine <=>  (extracellular space)

110. EX_gly_gln_e
   Gly-Gln <=>  (extracellular space)

111. Gly glu L exchange
   Gly glu L <=>  (extracellular space)

112. EX_gly_leu_e
   Gly-Leu <=>  (extracellular space)

113. Gly-met exchange
   Gly-Met <=>  (extracellular space)

114. Gly-Phe exchange
   Gly-Phe <=>  (extracellular space)

115. Gly pro L exchange
   Gly pro L C7H12N2O3 <=>  (extracellular space)

116. Gly-tyr exchange
   Gly-Tyr <=>  (extracellular space)

117. Glycerol 3-phosphate exchange
   Glycerol 3-phosphate <=>  (extracellular space)

118. Glycerol exchange
   Glycerol <=>  (extracellular space)

119. EX_glyglygln_e
   Glycine-glycine-glutamine tripeptide <=>  (extracellular space)

120. Reduced glutathione exchange
   Reduced glutathione <=>  (extracellular space)

121. Guanine exchange
   Guanine <=>  (extracellular space)

122. H2O exchange
   H2O <=>  (extracellular space)

123. Hydrogen sulfide exchange
   Hydrogen sulfide <=>  (extracellular space)

124. H+ exchange
   H+ <=>  (extracellular space)

125. L-Histidine exchange
   L-Histidine <=>  (extracellular space)

126. Hydroquinone exchange
   Hydroquinone <=>  (extracellular space)

127. Hypoxanthine exchange
   Hypoxanthine <=>  (extracellular space)

128. Isobutyrate exchange
   Isobutyrate <=>  (extracellular space)

129. L-Isoleucine exchange
   L-Isoleucine <=>  (extracellular space)

130. Myo-Inositol exchange
   Myo-Inositol <=>  (extracellular space)

131. EX_istfrnA_e
   Iron bound extracellular staphyloferrin A <=>  (extracellular space)

132. EX_istfrnB_e
   Iron bound extracellular staphyloferrin B <=>  (extracellular space)

133. K+ exchange
   Potassium <=>  (extracellular space)

134. D-lactate exchange
   D-Lactate <=>  (extracellular space)

135. Lactose exchange
   Lactose <=>  (extracellular space)

136. L-Leucine exchange
   L-Leucine <=>  (extracellular space)

137. L-Lysine exchange
   L-Lysine <=>  (extracellular space)

138. EX_lysglugly_e
   Lysine-glutamine-glycine tripeptide <=>  (extracellular space)

139. Alpha Methyl D glucoside exchange
   Alpha Methyl D glucoside <=>  (extracellular space)

140. L-Malate exchange
   L-Malate <=>  (extracellular space)

141. Maltose exchange
   Maltose <=>  (extracellular space)

142. EX malthp LPAREN e RPAREN
   Maltoheptaose <=>  (extracellular space)

143. Maltohexaose exchange
   Maltohexaose <=>  (extracellular space)

144. Maltotriose exchange
   Maltotriose <=>  (extracellular space)

145. D-Mannose exchange
   D-Mannose <=>  (extracellular space)

146. Beta Methylglucoside exchange
   Beta Methylglucoside <=>  (extracellular space)

147. Methanol exchange
   Methanol <=>  (extracellular space)

148. Met L ala L exchange
   Met L ala L C8H16N2O3S <=>  (extracellular space)

149. D-Methionine exchange
   D-Methionine <=>  (extracellular space)

150. L-Methionine exchange
   L-Methionine <=>  (extracellular space)

151. L methionine R oxide exchange
   L methionine R oxide <=>  (extracellular space)

152. L Methionine S oxide exchange
   L Methionine S oxide <=>  (extracellular space)

153. Mg exchange
   Magnesium <=>  (extracellular space)

154. S-Methyl-L-methionine exchange
   S-Methyl-L-methionine <=>  (extracellular space)

155. Mn2+ exchange
   Manganese <=>  (extracellular space)

156. D-Mannitol exchange
   D-Mannitol <=>  (extracellular space)

157. Molybdate exchange
   Molybdate <=>  (extracellular space)

158. Ammonia exchange
   Ammonium <=>  (extracellular space)

159. NMN exchange
   NMN <=>  (extracellular space)

160. Nitrite exchange
   Nitrite <=>  (extracellular space)

161. O2 exchange
   O2 <=>  (extracellular space)

162. Ornithine exchange
   Ornithine <=>  (extracellular space)

163. Phenylacetaldehyde exchange
   Phenylacetaldehyde <=>  (extracellular space)

164. Phenethylamine exchange
   Phenethylamine <=>  (extracellular space)

165. L-Phenylalanine exchange
   L-Phenylalanine <=>  (extracellular space)

166. Protoheme exchange
   Protoheme <=>  (extracellular space)

167. Phosphate exchange
   Phosphate <=>  (extracellular space)

168. (R)-Pantothenate exchange
   (R)-Pantothenate <=>  (extracellular space)

169. Propanoyl phosphate exchange
   Propanoyl phosphate <=>  (extracellular space)

170. Diphosphate exchange
   Diphosphate <=>  (extracellular space)

171. L-Proline exchange
   L-Proline <=>  (extracellular space)

172. EX_prohisglu_e
   Proline-histidine-glutamine tripeptide <=>  (extracellular space)

173. Putrescine exchange
   Putrescine <=>  (extracellular space)

174. Pyoverdine  P putida specific  exchange
   Pyoverdine P putida specific <=>  (extracellular space)

175. Quinate exchange
   Quinate <=>  (extracellular space)

176. Raffinose exchange
   Raffinose <=>  (extracellular space)

177. D-Ribose exchange
   D-Ribose <=>  (extracellular space)

178. Riboflavin exchange
   Riboflavin C17H20N4O6 <=>  (extracellular space)

179. L-Rhamnose exchange
   L-Rhamnose <=>  (extracellular space)

180. Salmochelin S4 exchange
   Salmochelin-S4 <=>  (extracellular space)

181. Salmochelin S4 Fe III exchange
   Salmochelin-S4-Fe-III <=>  (extracellular space)

182. Salicin exchange
   Salicin <=>  (extracellular space)

183. D-Sorbitol exchange
   D-Sorbitol <=>  (extracellular space)

184. D-Serine exchange
   D-Serine <=>  (extracellular space)

185. L-Serine exchange
   L-Serine <=>  (extracellular space)

186. EX_serglugly_e
   Serine-glutamine-glycine tripeptide <=>  (extracellular space)

187. Sulfate exchange
   Sulfate <=>  (extracellular space)

188. Spermidine exchange
   Spermidine <=>  (extracellular space)

189. EX_stfrnA_e
   Staphyloferrin A <=>  (extracellular space)

190. EX_stfrnB_e
   Staphyloferrin B <=>  (extracellular space)

191. Succinate exchange
   Succinate <=>  (extracellular space)

192. Sucrose exchange
   Sucrose <=>  (extracellular space)

193. Thiamin exchange
   Thiamin <=>  (extracellular space)

194. L-Threonine exchange
   L-Threonine <=>  (extracellular space)

195. Thymine exchange
   Thymine <=>  (extracellular space)

196. Trehalose exchange
   Trehalose <=>  (extracellular space)

197. L-Tryptophan exchange
   L-Tryptophan <=>  (extracellular space)

198. Thiosulfate exchange
   Thiosulfate <=>  (extracellular space)

199. L-Tyrosine exchange
   L-Tyrosine <=>  (extracellular space)

200. Uracil exchange
   Uracil <=>  (extracellular space)

201. Urate exchange
   Urate <=>  (extracellular space)

202. L-Valine exchange
   L-Valine <=>  (extracellular space)

203. Xanthine exchange
   Xanthine <=>  (extracellular space)

204. D-Xylose exchange
   D-Xylose <=>  (extracellular space)

205. Zinc exchange
   Zinc <=>  (extracellular space)

Genes: GCA_025347125_1_ASM2534712v1_protein_faa_MCT7854909_1, GCF_015708105_1_ASM1570810v1_protein_faa_WP_005718622_1, GCF_004361345_1_ASM436134v1_protein_faa_WP_005728024_1, GCF_009933525_1_ASM993352v1_protein_faa_WP_005720301_1, GCF_000091765_1_ASM9176v1_protein_faa_WP_013086592_1, GCF_001567095_1_ASM156709v1_protein_faa_WP_061204834_1, GCF_027160545_1_ASM2716054v1_protein_faa_WP_005720415_1, GCF_022456775_1_ASM2245677v1_protein_faa_WP_240395356_1, GCF_027153565_1_ASM2715356v1_protein_faa_WP_198091888_1, GCF_027155425_1_ASM2715542v1_protein_faa_WP_005718762_1, GCF_002218615_1_ASM221861v1_protein_faa_WP_089143519_1